Microbial metabolism in diverse environments - Billgrantia antri (part 3 of 3)
KEGG pathway hsv01120
Organism: Billgrantia antri (Prokaryotes > Bacteria > other Gammaproteobacteria > Billgrantia)
Derived from the reference map by orthology, which does not show that the pathway is active here.

Further reactions:
* 5-Hydroxyisourate <=> 5-Hydroxy-2-oxo-4-ureido-2,5-dihydro-1H-imidazole-5-carboxylate. 5-Hydroxyisourate + H2O <=> 5-Hydroxy-2-oxo-4-ureido-2,5-dihydro-1H-imidazole-5-carboxylate (R06601, EC 3.5.2.17). Catalysed by 5-hydroxyisourate hydrolase: uraH (HNO53_16795).
* (S)-Allantoin <=> Allantoate. (S)-Allantoin + H2O <=> Allantoate (R02425, EC 3.5.2.5). Catalysed by allantoinase: puuE (HNO53_16765).
* Urea <=> HCO3- + Ammonia. Urea + 2 H2O <=> HCO3- + 2 Ammonia (R13420, EC 3.5.1.5). Catalysed by urease subunit alpha: ureC (HNO53_11615); urease subunit beta: HNO53_11620; urease subunit gamma: HNO53_11625.
* Ammonia <=> L-Glutamine. ATP + L-Glutamate + Ammonia <=> ADP + Orthophosphate + L-Glutamine (R00253, EC 6.3.1.2). Catalysed by glutamine synthetase: glnA (HNO53_01630), HNO53_14040, HNO53_14075, HNO53_17070.
* Allantoate <=> (S)-Ureidoglycine. Allantoate + H2O <=> (S)-Ureidoglycine + Ammonia + CO2 (R02423, EC 3.5.3.9). Catalysed by allantoate deiminase: HNO53_17515.
* (S)-Ureidoglycine <=> (S)-Ureidoglycolate. (S)-Ureidoglycine + H2O <=> (S)-Ureidoglycolate + Ammonia (R05554, EC 3.5.3.26). Catalysed by (S)-ureidoglycine aminohydrolase: HNO53_16760.
* (S)-Allantoin <=> (R)(-)-Allantoin (R03925, EC 5.1.99.3). Catalysed by allantoin racemase: HNO53_16770.
* Acrylic acid <=> Propenoyl-CoA. Acetyl-CoA + Acrylic acid <=> Acetate + Propenoyl-CoA (R05509, EC 2.8.3.12). Catalysed by glutaconate CoA-transferase, subunit A: HNO53_19415; glutaconate CoA-transferase, subunit B: HNO53_19410.
* Acrylic acid <=> Acrylamide. Acrylic acid + Ammonia <=> Acrylamide + H2O (R05551, EC 3.5.1.4). Catalysed by amidase: HNO53_15510.
* 3'-Phosphoadenylyl sulfate <=> Adenylyl sulfate. 3'-Phosphoadenylyl sulfate + H2O <=> Adenylyl sulfate + Orthophosphate (R00508, EC 3.1.3.7). Catalysed by 3'(2'), 5'-bisphosphate nucleotidase: cysQ (HNO53_09420).
* O-Succinyl-L-homoserine + Hydrogen sulfide <=> L-Homocysteine + Succinate (R01288, EC 2.5.1.-). Catalysed by O-succinylhomoserine sulfhydrylase: HNO53_13195.
* Hydrogen sulfide <=> Polysulfide. n Hydrogen sulfide + n Quinone <=> Polysulfide + n Hydroquinone (R10152, EC 1.8.5.4). Catalysed by sulfide:quinone oxidoreductase: HNO53_16970.
* Anthranilate <=> Anthraniloyl-CoA. ATP + Anthranilate + CoA <=> AMP + Diphosphate + Anthraniloyl-CoA (R00982, EC 6.2.1.32). Catalysed by 2-aminobenzoate-CoA ligase: HNO53_15635.
* Anthraniloyl-CoA <=> 2-Amino-5-oxocyclohex-1-enecarbonyl-CoA. Anthraniloyl-CoA + Oxygen + 2 NADH + 2 H+ <=> 2-Amino-5-oxocyclohex-1-enecarbonyl-CoA + H2O + 2 NAD+ (R03998, EC 1.14.13.40). Catalysed by anthraniloyl-CoA monooxygenase: HNO53_15610.
* Anthraniloyl-CoA <=> 2-Amino-5-oxocyclohex-1-enecarbonyl-CoA. Anthraniloyl-CoA + Oxygen + 2 NADPH + 2 H+ <=> 2-Amino-5-oxocyclohex-1-enecarbonyl-CoA + H2O + 2 NADP+ (R03999, EC 1.14.13.40). Catalysed by anthraniloyl-CoA monooxygenase: HNO53_15610.
* Thiosulfate <=> Sulfite. Thiosulfate + Cyanide ion <=> Sulfite + Thiocyanate (R01931, EC 2.8.1.1). Catalysed by thiosulfate/3-mercaptopyruvate sulfurtransferase: HNO53_08330, HNO53_15300, HNO53_16215; thiosulfate sulfurtransferase: glpE (HNO53_04850).
* D-Glucose 1-phosphate <=> UDP-glucose. UTP + D-Glucose 1-phosphate <=> Diphosphate + UDP-glucose (R00289, EC 2.7.7.9). Catalysed by UTP--glucose-1-phosphate uridylyltransferase: galU (HNO53_10110).
* UDP-glucose <=> UDP-glucuronate. UDP-glucose + H2O + 2 NAD+ <=> UDP-glucuronate + 2 NADH + 2 H+ (R00286, EC 1.1.1.22). Catalysed by UDPglucose 6-dehydrogenase: HNO53_09290, HNO53_10115, HNO53_15190.
* O-Phospho-L-serine <=> L-Serine. O-Phospho-L-serine + H2O <=> L-Serine + Orthophosphate (R00582, EC 3.1.3.3). Catalysed by phosphoserine phosphatase: serB (HNO53_15360).
* Ethanol <=> Acetaldehyde. Ethanol + NAD+ <=> Acetaldehyde + NADH + H+ (R00754, EC 1.1.1.1). Catalysed by alcohol dehydrogenase: HNO53_03560; S-(hydroxymethyl)glutathione dehydrogenase / alcohol dehydrogenase: HNO53_04940, HNO53_19030; alcohol dehydrogenase, propanol-preferring: HNO53_03560, HNO53_14425, adhP (HNO53_16485); alcohol / (R,R)-butanediol / aldehyde dehydrogenase: HNO53_05865.
* D-Fructose 1-phosphate <=> Glycerone phosphate. D-Fructose 1-phosphate <=> Glycerone phosphate + D-Glyceraldehyde (R02568, EC 4.1.2.13). Catalysed by fructose-bisphosphate aldolase, class II: HNO53_01750; fructose-bisphosphate aldolase, class I: HNO53_01775.
* alpha-D-Glucose <=> beta-D-Glucose (R01602, EC 5.1.3.3). Catalysed by aldose 1-epimerase: HNO53_06475, HNO53_06555.
* D-Glucono-1,5-lactone <=> D-Gluconic acid. D-Glucono-1,5-lactone + H2O <=> D-Gluconic acid (R01519, EC 3.1.1.17). Catalysed by gluconolactonase: HNO53_01490.
* beta-D-Glucose <=> beta-D-Glucose 6-phosphate. ATP + beta-D-Glucose <=> ADP + beta-D-Glucose 6-phosphate (R01600, EC 2.7.1.2). Catalysed by glucokinase: glk (HNO53_16025).
* alpha-D-Glucose <=> alpha-D-Glucose 6-phosphate. ATP + alpha-D-Glucose <=> ADP + alpha-D-Glucose 6-phosphate (R01786, EC 2.7.1.2). Catalysed by glucokinase: glk.
* D-Glucose 1-phosphate <=> alpha-D-Glucose 6-phosphate (R00959, EC 5.4.2.2). Catalysed by phosphomannomutase / phosphoglucomutase: HNO53_02265, HNO53_09300.
* Butanoyl-CoA <=> Crotonoyl-CoA. Butanoyl-CoA + NAD+ <=> Crotonoyl-CoA + NADH + H+ (R01171, EC 1.3.1.44). Catalysed by enoyl-[acyl-carrier protein] reductase / trans-2-enoyl-CoA reductase (NAD+): HNO53_17875.
* Benzoyl phosphate <=> Benzoate. Benzoyl phosphate + H2O <=> Benzoate + Orthophosphate (R01421, EC 3.6.1.7). Catalysed by acylphosphatase: yccX (HNO53_10015).
* D-Glucuronate <=> D-Fructuronate (R01482, EC 5.3.1.12). Catalysed by glucuronate isomerase: uxaC.
* Pyridoxamine <=> Pyridoxal. Pyridoxamine + H2O + Oxygen <=> Pyridoxal + Ammonia + Hydrogen peroxide (R01710, EC 1.4.3.5). Catalysed by pyridoxamine 5'-phosphate oxidase: pdxH (HNO53_10310).
* Pyridoxine <=> Pyridoxal. Pyridoxine + Oxygen <=> Pyridoxal + Hydrogen peroxide (R01711, EC 1.4.3.5). Catalysed by pyridoxamine 5'-phosphate oxidase: pdxH.
* L-Homoserine <=> O-Phospho-L-homoserine. ATP + L-Homoserine <=> ADP + O-Phospho-L-homoserine (R01771, EC 2.7.1.39). Catalysed by homoserine kinase type II: HNO53_19650.
* O-Phospho-L-homoserine <=> L-Threonine. O-Phospho-L-homoserine + H2O <=> L-Threonine + Orthophosphate (R01466, EC 4.2.3.1). Catalysed by threonine synthase: HNO53_02165.
* L-Homoserine <=> L-Aspartate 4-semialdehyde. L-Homoserine + NAD+ <=> L-Aspartate 4-semialdehyde + NADH + H+ (R01773, EC 1.1.1.3). Catalysed by homoserine dehydrogenase: HNO53_02160.
* L-Homoserine <=> L-Aspartate 4-semialdehyde. L-Homoserine + NADP+ <=> L-Aspartate 4-semialdehyde + NADPH + H+ (R01775, EC 1.1.1.3). Catalysed by homoserine dehydrogenase: HNO53_02160.
* L-Homoserine <=> O-Succinyl-L-homoserine. Succinyl-CoA + L-Homoserine <=> CoA + O-Succinyl-L-homoserine (R01777, EC 2.3.1.46). Catalysed by homoserine O-acetyltransferase/O-succinyltransferase: HNO53_18875, HNO53_19850.
* 2,4-Diketo-3-deoxy-L-fuconate <=> (S)-Lactate. 2,4-Diketo-3-deoxy-L-fuconate + H2O <=> (S)-Lactate + Pyruvate (R10691, EC 3.7.1.26). Catalysed by 2,4-didehydro-3-deoxy-L-rhamnonate hydrolase: HNO53_09590.
* D-Mannonate <=> D-Fructuronate. D-Mannonate + NAD+ <=> D-Fructuronate + NADH + H+ (R02454, EC 1.1.1.57). Catalysed by fructuronate reductase: HNO53_06400.
* epsilon-Caprolactone <=> 6-Hydroxyhexanoic acid. epsilon-Caprolactone + H2O <=> 6-Hydroxyhexanoic acid (R03751, EC 3.1.1.17). Catalysed by gluconolactonase: HNO53_01490.
* N-Succinyl-LL-2,6-diaminoheptanedioate <=> LL-2,6-Diaminoheptanedioate. N-Succinyl-LL-2,6-diaminoheptanedioate + H2O <=> Succinate + LL-2,6-Diaminoheptanedioate (R02734, EC 3.5.1.18). Catalysed by succinyl-diaminopimelate desuccinylase: dapE (HNO53_02365).
* LL-2,6-Diaminoheptanedioate <=> meso-2,6-Diaminoheptanedioate (R02735, EC 5.1.1.7). Catalysed by diaminopimelate epimerase: dapF (HNO53_20215).
* meso-2,6-Diaminoheptanedioate <=> L-Lysine. meso-2,6-Diaminoheptanedioate <=> L-Lysine + CO2 (R00451, EC 4.1.1.20). Catalysed by diaminopimelate decarboxylase: lysA (HNO53_20210).
* 4-Hydroxy-3-methoxy-benzaldehyde <=> Vanillate. 4-Hydroxy-3-methoxy-benzaldehyde + NAD+ + H2O <=> Vanillate + NADH + H+ (R05699, EC 1.2.1.67). Catalysed by vanillin dehydrogenase: HNO53_19315.
* Vanillate <=> 3,4-Dihydroxybenzoate. Vanillate + Oxygen + NADH + H+ <=> 3,4-Dihydroxybenzoate + NAD+ + H2O + Formaldehyde (R05274, EC 1.14.13.82). Catalysed by vanillate monooxygenase: HNO53_19215; vanillate monooxygenase ferredoxin subunit: HNO53_19220.
* D-Fructose <=> D-Fructose 1-phosphate. Protein N(pi)-phospho-L-histidine + D-Fructose <=> Protein histidine + D-Fructose 1-phosphate (R03232, EC 2.7.1.202). Catalysed by fructose PTS system EIIBC or EIIC component: HNO53_16060.
* 2-Carboxy-2,5-dihydro-5-oxofuran-2-acetate <=> 3-Carboxy-cis,cis-muconate (R03307, EC 5.5.1.2). Catalysed by 3-carboxy-cis,cis-muconate cycloisomerase: HNO53_19425.
* 2-Carboxy-2,5-dihydro-5-oxofuran-2-acetate <=> 2-Oxo-2,3-dihydrofuran-5-acetate. 2-Carboxy-2,5-dihydro-5-oxofuran-2-acetate <=> 2-Oxo-2,3-dihydrofuran-5-acetate + CO2 (R03470, EC 4.1.1.44). Catalysed by 3-oxoadipate enol-lactonase / 4-carboxymuconolactone decarboxylase: HNO53_19400.
* D-Allose 6-phosphate <=> D-Allulose 6-phosphate (R09030, EC 5.3.1.6). Catalysed by ribose 5-phosphate isomerase B: HNO53_17730.
* 3-Hydroxy-3-(4-methylpent-3-en-1-yl)glutaryl-CoA <=> 7-Methyl-3-oxo-6-octenoyl-CoA. 3-Hydroxy-3-(4-methylpent-3-en-1-yl)glutaryl-CoA <=> 7-Methyl-3-oxo-6-octenoyl-CoA + Acetate (R08090, EC 4.1.3.4). Catalysed by hydroxymethylglutaryl-CoA lyase: HNO53_01650, HNO53_07690, HNO53_12095.
* 7-Methyl-3-oxo-6-octenoyl-CoA <=> 5-Methylhex-4-enoyl-CoA + Acetyl-CoA. 7-Methyl-3-oxo-6-octenoyl-CoA + CoA <=> 5-Methylhex-4-enoyl-CoA + Acetyl-CoA (R08091, EC 2.3.1.16). Catalysed by acetyl-CoA acyltransferase: HNO53_07915, fadA.
* (2E)-5-Methylhexa-2,4-dienoyl-CoA <=> 3-Hydroxy-5-methylhex-4-enoyl-CoA. (2E)-5-Methylhexa-2,4-dienoyl-CoA + H2O <=> 3-Hydroxy-5-methylhex-4-enoyl-CoA (R08093, EC 4.2.1.17). Catalysed by 3-hydroxyacyl-CoA dehydrogenase / enoyl-CoA hydratase / 3-hydroxybutyryl-CoA epimerase / enoyl-CoA isomerase: fadB.
* 3-Hydroxy-5-methylhex-4-enoyl-CoA <=> 5-Methyl-3-oxo-4-hexenoyl-CoA. 3-Hydroxy-5-methylhex-4-enoyl-CoA + NAD+ <=> 5-Methyl-3-oxo-4-hexenoyl-CoA + NADH + H+ (R08094, EC 1.1.1.35). Catalysed by 3-hydroxyacyl-CoA dehydrogenase / enoyl-CoA hydratase / 3-hydroxybutyryl-CoA epimerase / enoyl-CoA isomerase: fadB.
* 5-Methyl-3-oxo-4-hexenoyl-CoA <=> 3-Methylcrotonyl-CoA. 5-Methyl-3-oxo-4-hexenoyl-CoA + CoA <=> 3-Methylcrotonyl-CoA + Acetyl-CoA (R08095, EC 2.3.1.16). Catalysed by acetyl-CoA acyltransferase: HNO53_07915, fadA.
* 4-Hydroxyphenylglyoxylate <=> 4-Hydroxybenzaldehyde. 4-Hydroxyphenylglyoxylate <=> 4-Hydroxybenzaldehyde + CO2 (R02672, EC 4.1.1.7). Catalysed by benzoylformate decarboxylase: HNO53_19325.
* O-Phospho-L-serine <=> 3-Phosphonooxypyruvate. O-Phospho-L-serine + 2-Oxoglutarate <=> 3-Phosphonooxypyruvate + L-Glutamate (R04173, EC 2.6.1.52). Catalysed by phosphoserine aminotransferase: serC (HNO53_09105), serC (HNO53_16545).
* 2,3,4,5-Tetrahydrodipicolinate <=> (2S,4S)-4-Hydroxy-2,3,4,5-tetrahydrodipicolinate. 2,3,4,5-Tetrahydrodipicolinate + NAD+ + H2O <=> (2S,4S)-4-Hydroxy-2,3,4,5-tetrahydrodipicolinate + NADH + H+ (R04198, EC 1.17.1.8). Catalysed by 4-hydroxy-tetrahydrodipicolinate reductase: dapB (HNO53_20040).
* 2,3,4,5-Tetrahydrodipicolinate <=> (2S,4S)-4-Hydroxy-2,3,4,5-tetrahydrodipicolinate. 2,3,4,5-Tetrahydrodipicolinate + NADP+ + H2O <=> (2S,4S)-4-Hydroxy-2,3,4,5-tetrahydrodipicolinate + NADPH + H+ (R04199, EC 1.17.1.8). Catalysed by 4-hydroxy-tetrahydrodipicolinate reductase: dapB.
* 3-Chloro-cis,cis-muconate <=> Protoanemonin. 3-Chloro-cis,cis-muconate <=> Protoanemonin + Hydrochloric acid + CO2 (R05390, EC 5.5.1.1). Catalysed by muconate cycloisomerase: HNO53_19105.
* 2,3,4,5-Tetrahydrodipicolinate <=> N-Succinyl-2-L-amino-6-oxoheptanedioate. Succinyl-CoA + 2,3,4,5-Tetrahydrodipicolinate + H2O <=> CoA + N-Succinyl-2-L-amino-6-oxoheptanedioate (R04365, EC 2.3.1.117). Catalysed by 2,3,4,5-tetrahydropyridine-2,6-dicarboxylate N-succinyltransferase: dapD (HNO53_02370).
* N-Succinyl-LL-2,6-diaminoheptanedioate <=> N-Succinyl-2-L-amino-6-oxoheptanedioate. N-Succinyl-LL-2,6-diaminoheptanedioate + 2-Oxoglutarate <=> N-Succinyl-2-L-amino-6-oxoheptanedioate + L-Glutamate (R04475, EC 2.6.1.17). Catalysed by acetylornithine/N-succinyldiaminopimelate aminotransferase: HNO53_17860; N-succinyldiaminopimelate aminotransferase: dapC (HNO53_02380).
* Ethanol <=> Acetaldehyde. Ethanol + 2 Ferricytochrome c <=> 2 Ferrocytochrome c + Acetaldehyde + 2 H+ (R05198, EC 1.1.2.8). Catalysed by alcohol dehydrogenase (cytochrome c): HNO53_16495.
* 2-Chloroethanol <=> Chloroacetaldehyde. 2-Chloroethanol + 2 Ferricytochrome c <=> Chloroacetaldehyde + 2 Ferrocytochrome c + 2 H+ (R05285, EC 1.1.2.8). Catalysed by alcohol dehydrogenase (cytochrome c): HNO53_16495.
* Chloroacetaldehyde <=> Chloroacetic acid. Chloroacetaldehyde + NAD+ + H2O <=> Chloroacetic acid + NADH + H+ (R05286, EC 1.2.1.3). Catalysed by aldehyde dehydrogenase (NAD+): HNO53_09495, HNO53_21125.
* Chloroacetic acid <=> Glycolate. Chloroacetic acid + H2O <=> Glycolate + Hydrochloric acid (R05287, EC 3.8.1.2). Catalysed by 2-haloacid dehalogenase: HNO53_16270.
* 4-Methylmuconolactone <=> 3-Methyl-cis,cis-hexadienedioate (R05300, EC 5.5.1.1). Catalysed by muconate cycloisomerase: HNO53_19105.
* trans-3-Chloro-2-propene-1-ol <=> trans-3-Chloroallyl aldehyde. trans-3-Chloro-2-propene-1-ol + NAD+ <=> trans-3-Chloroallyl aldehyde + NADH + H+ (R05233, EC 1.1.1.1). Catalysed by alcohol dehydrogenase: HNO53_03560; S-(hydroxymethyl)glutathione dehydrogenase / alcohol dehydrogenase: HNO53_04940, HNO53_19030; alcohol dehydrogenase, propanol-preferring: HNO53_03560, HNO53_14425, adhP.
* trans-3-Chloroallyl aldehyde <=> trans-3-Chloroacrylic acid. trans-3-Chloroallyl aldehyde + H2O <=> trans-3-Chloroacrylic acid + 2 H+ (R05237, EC 1.2.1.3). Catalysed by aldehyde dehydrogenase (NAD+): HNO53_09495, HNO53_21125.
* cis-3-Chloro-2-propene-1-ol <=> cis-3-Chloroallyl aldehyde. cis-3-Chloro-2-propene-1-ol + NAD+ <=> cis-3-Chloroallyl aldehyde + NADH + H+ (R05234, EC 1.1.1.1). Catalysed by alcohol dehydrogenase: HNO53_03560; S-(hydroxymethyl)glutathione dehydrogenase / alcohol dehydrogenase: HNO53_04940, HNO53_19030; alcohol dehydrogenase, propanol-preferring: HNO53_03560, HNO53_14425, adhP.
* cis-3-Chloroallyl aldehyde <=> cis-3-Chloroacrylic acid. cis-3-Chloroallyl aldehyde + H2O <=> cis-3-Chloroacrylic acid + 2 H+ (R05238, EC 1.2.1.3). Catalysed by aldehyde dehydrogenase (NAD+): HNO53_09495, HNO53_21125.
* Benzoylacetyl-CoA <=> Benzoyl-CoA. Benzoylacetyl-CoA + CoA <=> Benzoyl-CoA + Acetyl-CoA (R05506, EC 2.3.1.16). Catalysed by acetyl-CoA acyltransferase: HNO53_07915, fadA.
* 3-(3-Hydroxyphenyl)propanoic acid <=> 3-(2,3-Dihydroxyphenyl)propanoate. 3-(3-Hydroxyphenyl)propanoic acid + Oxygen + NADH + H+ <=> 3-(2,3-Dihydroxyphenyl)propanoate + H2O + NAD+ (R06786, EC 1.14.13.127). Catalysed by 3-(3-hydroxy-phenyl)propionate hydroxylase: HNO53_00280, HNO53_00350.
* 4-Chlorocatechol <=> 3-Chloro-cis,cis-muconate. 4-Chlorocatechol + Oxygen <=> 3-Chloro-cis,cis-muconate (R04258, EC 1.13.11.1). Catalysed by catechol 1,2-dioxygenase: catA.
* Lactoyl-CoA <=> (S)-Lactate. Lactoyl-CoA + Acetate <=> (S)-Lactate + Acetyl-CoA (R05508, EC 2.8.3.1). Catalysed by propionate CoA-transferase: HNO53_19270.
* D-Mannonate <=> 2-Dehydro-3-deoxy-D-gluconate. D-Mannonate <=> 2-Dehydro-3-deoxy-D-gluconate + H2O (R05606, EC 4.2.1.8). Catalysed by mannonate dehydratase: uxuA (HNO53_06405); mannonate dehydratase: HNO53_06375.
* Ferulate <=> Feruloyl-CoA. Ferulate + CoA + ATP <=> Feruloyl-CoA + Products of ATP breakdown (R05744, EC 6.2.1.34). Catalysed by trans-feruloyl-CoA synthase: HNO53_19305.
* 1-Hydroxy-2-naphthoate <=> Naphthalene-1,2-diol. 1-Hydroxy-2-naphthoate + NADH + H+ + Oxygen <=> Naphthalene-1,2-diol + CO2 + NAD+ + H2O (R05632, EC 1.14.13.1). Catalysed by salicylate hydroxylase: salA.
* 3-Methylsalicylate <=> 2,3-Dihydroxytoluene. 3-Methylsalicylate + Oxygen + NADH + H+ <=> 2,3-Dihydroxytoluene + NAD+ + CO2 + H2O (R06915, EC 1.14.13.1). Catalysed by salicylate hydroxylase: salA.
* 1-Hydroxymethylnaphthalene <=> 1-Naphthaldehyde. 1-Hydroxymethylnaphthalene + NAD+ <=> 1-Naphthaldehyde + NADH + H+ (R06917, EC 1.1.1.1). Catalysed by alcohol dehydrogenase: HNO53_03560; S-(hydroxymethyl)glutathione dehydrogenase / alcohol dehydrogenase: HNO53_04940, HNO53_19030; alcohol dehydrogenase, propanol-preferring: HNO53_03560, HNO53_14425, adhP.
* (2-Naphthyl)methanol <=> 2-Naphthaldehyde. (2-Naphthyl)methanol + NAD+ <=> 2-Naphthaldehyde + NADH + H+ (R06927, EC 1.1.1.1). Catalysed by alcohol dehydrogenase: HNO53_03560; S-(hydroxymethyl)glutathione dehydrogenase / alcohol dehydrogenase: HNO53_04940, HNO53_19030; alcohol dehydrogenase, propanol-preferring: HNO53_03560, HNO53_14425, adhP.
* 4-Hydroxymethylsalicylate <=> 4-Hydroxymethylcatechol. 4-Hydroxymethylsalicylate + Oxygen + NADH + H+ <=> 4-Hydroxymethylcatechol + NAD+ + H2O + CO2 (R06936, EC 1.14.13.1). Catalysed by salicylate hydroxylase: salA.
* 4-Methylsalicylate <=> 4-Methylcatechol. 4-Methylsalicylate + Oxygen + NADH + H+ <=> 4-Methylcatechol + NAD+ + H2O + CO2 (R06939, EC 1.14.13.1). Catalysed by salicylate hydroxylase: salA.
* 2-Phenylacetamide <=> Phenylacetic acid. 2-Phenylacetamide + H2O <=> Phenylacetic acid + Ammonia (R02540, EC 3.5.1.4). Catalysed by amidase: HNO53_15510.
* alpha-Oxo-benzeneacetic acid <=> Benzaldehyde. alpha-Oxo-benzeneacetic acid <=> Benzaldehyde + CO2 (R01764, EC 4.1.1.7). Catalysed by benzoylformate decarboxylase: HNO53_19325.
* 3-Hydroxy-5-oxohexanoate <=> 3-Hydroxy-5-oxohexanoyl-CoA. 3-Hydroxy-5-oxohexanoate + Acetyl-CoA <=> 3-Hydroxy-5-oxohexanoyl-CoA + Acetate (R07832, EC 2.8.3.8). Catalysed by acetate CoA/acetoacetate CoA-transferase alpha subunit: HNO53_07930.
* Benzamide <=> Benzoate. Benzamide + H2O <=> Benzoate + Ammonia (R05590, EC 3.5.1.4). Catalysed by amidase: HNO53_15510.
* 2-Fluorobenzoate <=> 2-Fluorocyclohexadiene-cis,cis-1,2-diol-1-carboxylate. 2-Fluorobenzoate + NADH + H+ + Oxygen <=> 2-Fluorocyclohexadiene-cis,cis-1,2-diol-1-carboxylate + NAD+ (R08100, EC 1.14.12.10). Catalysed by benzoate/toluate 1,2-dioxygenase subunit alpha: HNO53_19090; benzoate/toluate 1,2-dioxygenase subunit beta: benB; benzoate/toluate 1,2-dioxygenase reductase component: HNO53_19080.
* 2-Fluorobenzoate <=> 6-Fluorocyclohexadiene-cis,cis-1,2-diol-1-carboxylate. 2-Fluorobenzoate + NADH + H+ + Oxygen <=> 6-Fluorocyclohexadiene-cis,cis-1,2-diol-1-carboxylate + NAD+ (R08101, EC 1.14.12.10). Catalysed by benzoate/toluate 1,2-dioxygenase subunit alpha: HNO53_19090; benzoate/toluate 1,2-dioxygenase subunit beta: benB; benzoate/toluate 1,2-dioxygenase reductase component: HNO53_19080.
* 3-Fluorocatechol <=> 2-Fluoro-cis,cis-muconate. 3-Fluorocatechol + Oxygen <=> 2-Fluoro-cis,cis-muconate (R08114, EC 1.13.11.1). Catalysed by catechol 1,2-dioxygenase: catA.
* 4-Fluorocatechol <=> 3-Fluoro-cis,cis-muconate. 4-Fluorocatechol + Oxygen <=> 3-Fluoro-cis,cis-muconate (R08115, EC 1.13.11.1). Catalysed by catechol 1,2-dioxygenase: catA.
* 3-Fluoro-cis,cis-muconate <=> 4-Fluoromuconolactone (R08116, EC 5.5.1.1). Catalysed by muconate cycloisomerase: HNO53_19105.
* 3-Fluorobenzoate <=> 3-Fluorocyclohexadiene-cis,cis-1,2-diol-1-carboxylate. 3-Fluorobenzoate + NADH + Oxygen + H+ <=> 3-Fluorocyclohexadiene-cis,cis-1,2-diol-1-carboxylate + NAD+ (R08108, EC 1.14.12.10). Catalysed by benzoate/toluate 1,2-dioxygenase subunit alpha: HNO53_19090; benzoate/toluate 1,2-dioxygenase subunit beta: benB; benzoate/toluate 1,2-dioxygenase reductase component: HNO53_19080.
* 3-Fluorobenzoate <=> 5-Fluorocyclohexadiene-cis,cis-1,2-diol-1-carboxylate. 3-Fluorobenzoate + NADH + H+ + Oxygen <=> 5-Fluorocyclohexadiene-cis,cis-1,2-diol-1-carboxylate + NAD+ (R08109, EC 1.14.12.10). Catalysed by benzoate/toluate 1,2-dioxygenase subunit alpha: HNO53_19090; benzoate/toluate 1,2-dioxygenase subunit beta: benB; benzoate/toluate 1,2-dioxygenase reductase component: HNO53_19080.
* 4-Fluorobenzoate <=> 4-Fluorocyclohexadiene-cis,cis-1,2-diol-1-carboxylate. 4-Fluorobenzoate + NADH + H+ + Oxygen <=> 4-Fluorocyclohexadiene-cis,cis-1,2-diol-1-carboxylate + NAD+ (R08110, EC 1.14.12.10). Catalysed by benzoate/toluate 1,2-dioxygenase subunit alpha: HNO53_19090; benzoate/toluate 1,2-dioxygenase subunit beta: benB; benzoate/toluate 1,2-dioxygenase reductase component: HNO53_19080.
* L-Fuconate <=> 2-Dehydro-3-deoxy-L-fuconate. L-Fuconate <=> 2-Dehydro-3-deoxy-L-fuconate + H2O (R03688, EC 4.2.1.68). Catalysed by L-fuconate dehydratase: HNO53_09540.
* 2-Dehydro-3-deoxy-L-fuconate <=> 2,4-Diketo-3-deoxy-L-fuconate. 2-Dehydro-3-deoxy-L-fuconate + NAD+ <=> 2,4-Diketo-3-deoxy-L-fuconate + NADH + H+ (R10690, EC 1.1.1.434). Catalysed by 2-dehydro-3-deoxy-L-fuconate 4-dehydrogenase: HNO53_09595.
* Tetrachlorocatechol <=> Tetrachloro-cis,cis-muconate. Tetrachlorocatechol + Oxygen <=> Tetrachloro-cis,cis-muconate (R09134, EC 1.13.11.1). Catalysed by catechol 1,2-dioxygenase: catA.
* 2-Furoate <=> 2-Furoyl-CoA. ATP + 2-Furoate + CoA <=> AMP + Diphosphate + 2-Furoyl-CoA (R02986, EC 6.2.1.31). Catalysed by 2-furoate---CoA ligase: HNO53_04210.
* 2-Furoyl-CoA <=> S-(5-Hydroxy-2-furoyl)-CoA. 2-Furoyl-CoA + Acceptor + H2O <=> S-(5-Hydroxy-2-furoyl)-CoA + Reduced acceptor (R02987, EC 1.3.99.8). Catalysed by 2-furoyl-CoA dehydrogenase large subunit: HNO53_04195; 2-furoyl-CoA dehydrogenase FAD binding subunit: HNO53_04200; 2-furoyl-CoA dehydrogenase 2Fe-2S iron sulfur subunit: HNO53_04205.
* 2-Oxoglutaryl-CoA <=> 2-Oxoglutarate. 2-Oxoglutaryl-CoA + H2O <=> 2-Oxoglutarate + CoA (R10210). Catalysed by 2-oxoglutaroyl-CoA hydrolase: HNO53_04215.
* 3,24-Dioxocholest-4-en-26-oyl-CoA <=> 3-Oxochol-4-en-24-oyl-CoA. 3,24-Dioxocholest-4-en-26-oyl-CoA + CoA <=> 3-Oxochol-4-en-24-oyl-CoA + Propanoyl-CoA (R13467, EC 2.3.1.16). Catalysed by acetyl-CoA acyltransferase: HNO53_07915, fadA.
* 3,22-Dioxochol-4-en-24-oyl-CoA <=> 3-Oxopregnene-20-carboxyl-CoA. 3,22-Dioxochol-4-en-24-oyl-CoA + CoA <=> 3-Oxopregnene-20-carboxyl-CoA + Acetyl-CoA (R13471, EC 2.3.1.16). Catalysed by acetyl-CoA acyltransferase: HNO53_07915, fadA.
* 3-[(3aS,4S,5R,7aS)-5-Hydroxy-7a-methyl-1-oxooctahydro-1H-inden-4-yl]-3-oxopropanoyl-CoA <=> (3aS,4S,5R,7aS)-5-Hydroxy-7a-methyl-1-oxooctahydro-1H-indene-4-carboxyl-CoA + Acetyl-CoA. 3-[(3aS,4S,5R,7aS)-5-Hydroxy-7a-methyl-1-oxooctahydro-1H-inden-4-yl]-3-oxopropanoyl-CoA + CoA <=> (3aS,4S,5R,7aS)-5-Hydroxy-7a-methyl-1-oxooctahydro-1H-indene-4-carboxyl-CoA + Acetyl-CoA (R13479, EC 2.3.1.16). Catalysed by acetyl-CoA acyltransferase: HNO53_07915, fadA.
* 9-Carboxy-6-methyl-3,7-dioxononanoyl-CoA <=> 7-Carboxy-4-methyl-5-oxoheptanoyl-CoA. 9-Carboxy-6-methyl-3,7-dioxononanoyl-CoA + CoA <=> 7-Carboxy-4-methyl-5-oxoheptanoyl-CoA + Acetyl-CoA (R13483, EC 2.3.1.16). Catalysed by acetyl-CoA acyltransferase: HNO53_07915, fadA.
* 4-Nitrobenzoate <=> 4-Hydroxylaminobenzoate. 4-Nitrobenzoate + 2 NADPH + 2 H+ <=> 4-Hydroxylaminobenzoate + 2 NADP+ + H2O (R13557, EC 1.7.1.-). Catalysed by 4-nitrobenzoate reductase: HNO53_19155.

Other genes on the map:
* HNO53_19420: 3-keto-5-aminohexanoate cleavage protein [K27848; EC 2.3.1.318]

Modules complete in this genome:
* Ectoine biosynthesis, aspartate => ectoine (M00033)
* Pentose phosphate pathway, non-oxidative phase, fructose-6P => ribose-5P (M00007)
* Entner-Doudoroff pathway, glucose-6P => glyceraldehyde-3P + pyruvate (M00008)
* Denitrification, nitrate => nitrogen (M00529)
* Dissimilatory nitrate reduction, nitrate => ammonia (M00530)
* Nicotinate degradation, nicotinate => fumarate (M00622)
* Catechol ortho-cleavage, catechol => 3-oxoadipate (M00568)
* Phosphate acetyltransferase-acetate kinase pathway, acetyl-CoA => acetate (M00579)
* CAM (Crassulacean acid metabolism), dark (M00168)
* Ectoine degradation, ectoine => aspartate (M00919)
* Sulfide oxidation, sulfide => sulfur (M00985)
* Methylcitrate cycle (M00982)
